Generated by getModelFromHomology using iTO977 and KEGG (ModelSEED/ModelSEEDDatabase): Glycerophospholipid metabolism
Organism: an organism or community that the file does not name
10 reactions.

1. Phosphatidyl Glycerol phospholipase C;, EC 3.1.4.2
   phosphatidylglycerol => sn-glycerol 3-phosphate + diacylglycerol  (mitochondrion)

2. Acyl-CoA:1-acyl-sn-glycero-3-phosphocholine O-acyltransferase, EC 2.3.1.23
   acyl CoAs + 1-acyl-sn-glycero-3-phosphocholine => phosphatidylcholines + CoA  (cytoplasm)

3. Acyl-CoA:1-acyl-sn-glycero-3-phosphoethanolamine O-acyltransferase, EC 2.3.1.23
   acyl CoAs + 1-acyl-sn-glycero-3-phosphoethanolamine => CoA + phosphatidylethanolamine  (cytoplasm)

4. A04, EC 3.1.1.5
   phosphatidylethanolamine => acyl acids + glycerophosphatidylethanolamide  (cytoplasm)

5. A08, EC 3.1.4.4
   phosphatidylethanolamine => phosphatidate + ethanolamine  (cytoplasm)

6. acyl-CoA:1-acyl-sn-glycero-3-phosphoinositol O-acyltransferase, EC 2.3.1.-
   acyl CoAs + 1-Acylglycerophosphoinositol => 1-phosphatidyl-1D-myo-inositols + CoA  (cytoplasm)

7. acyl-CoA:1-acyl-sn-glycero-3-phosphoserine O-acyltransferase, EC 2.3.1.-
   acyl CoAs + 1-acyl-sn-glycero-3-phosphoserine => phosphatidylserine + CoA  (cytoplasm)

8. A05, EC 3.1.4.46
   glycerophosphatidylethanolamine => sn-glycerol 3-phosphate + ethanolamine  (cytoplasm)

9. A06
   cardiolipin <=> acyl acids + monolysocardiolipin  (mitochondrion)

10. cardiolipin acylhydrolase, EC 3.1.1.-
   cardiolipin => acyl acids + monolysocardiolipin  (mitochondrion)